One subsystem of GEM_coregenes_L_reuteri_in_MRS (Wannesvb/2025_GEMS_syncom_vagina), a genome-scale metabolic model of an organism or community that the file does not name: 3 reactions and 4 genes.
The model file names no subsystems; reactions are grouped by the subsystem or pathway that their identifiers have in BiGG, VMH, KEGG or MetaCyc, so a group may be only a fragment of its pathway.

1. Murein polymerizing transglycosylase
   2 Undecaprenyl-diphospho-N-acetylmuramoyl-(N-acetylglucosamine)-L-ala-D-glu-meso-2,6-diaminopimeloyl-D-ala-D-ala [cytosol] → 2 H+ [cytosol] + Two linked disacharide pentapeptide murein units (uncrosslinked, middle of chain) [periplasm] + 2 Undecaprenyl diphosphate [cytosol]
   Genes: GCF_020784315_1_ASM2078431v1_protein_faa_WP_003674368_1
   MetaNetX MNXR143249

2. Murein crosslinking transpeptidase 1A:(A2pm->D-ala) (periplasm)
   Two linked disacharide pentapeptide murein units (uncrosslinked, middle of chain) → D-Alanine + Two disacharide linked murein units, pentapeptide crosslinked tetrapeptide (A2pm->D-ala) (middle of chain)  (periplasm)
   MetaNetX MNXR101426

3. Murein D,D-carboxypeptidase (murein5px4p) (periplasm), EC 3.4.16.4
   H2O + Two disacharide linked murein units, pentapeptide crosslinked tetrapeptide (A2pm->D-ala) (middle of chain) → D-Alanine + Two disacharide linked murein units, tetrapeptide corsslinked tetrapeptide (A2pm->D-ala) (middle of chain)  (periplasm)
   Genes: GCA_003790365_1_ASM379036v1_protein_faa_ROV62986_1 or GCF_020785505_1_ASM2078550v1_protein_faa_WP_003667539_1 or GCF_020785735_1_ASM2078573v1_protein_faa_WP_003675327_1
   MetaNetX MNXR143206

Genes: GCA_003790365_1_ASM379036v1_protein_faa_ROV62986_1, GCF_020785505_1_ASM2078550v1_protein_faa_WP_003667539_1, GCF_020785735_1_ASM2078573v1_protein_faa_WP_003675327_1, GCF_020784315_1_ASM2078431v1_protein_faa_WP_003674368_1

Subsystem: Murein Biosynthesis